Amino sugar and nucleotide sugar metabolism in Bacteroides sp. CAG:1076 (metagenomic species pangenome msp_0390)
Subsystem of Gut microbiome atlas model msp_0390, a genome-scale metabolic model of Bacteroides sp. CAG:1076 (metagenomic species pangenome msp_0390). It holds 15 reactions.
The model file names no subsystems; reactions are grouped by the subsystem or pathway that their identifiers have in BiGG, VMH, KEGG or MetaCyc, so a group may be only a fragment of its pathway.

1. Hexosaminidase (rxn00016), EC 3.2.1.52
   H2O + Chitobiose -> 2 N-Acetyl-D-glucosamine  (cytosol)

2. N-Acyl-D-glucosamine 2-epimerase (rxn00897), EC 5.1.3.8
   N-Acetyl-D-glucosamine <-> N-Acetyl-D-mannosamine  (cytosol)

3. UDP-N-acetyl-D-glucosamine 4-epimerase (rxn00295), EC 5.1.3.7
   UDP-N-acetylglucosamine <-> UDP-N-acetyl-D-galactosamine  (cytosol)

4. UDP-N-acetyl-D-glucosamine 2-epimerase (rxn00297), EC 5.1.3.14
   UDP-N-acetylglucosamine <-> UDP-N-acetyl-D-mannosamine  (cytosol)

5. rxn01953, EC 3.1.4.-, 5.1.3.14
   H2O + UDP-N-acetyl-D-mannosamine -> UDP + N-Acetyl-D-mannosamine  (cytosol)

6. Phosphoenolpyruvate:UDP-N-acetyl-D-glucosamine (rxn00461), EC 2.5.1.7
   UDP-N-acetylglucosamine + Phosphoenolpyruvate <-> Phosphate + H+ + UDP-N-acetylglucosamine enolpyruvate  (cytosol)

7. UDP-N-acetylmuramate:NADP+ oxidoreductase (rxn02284), EC 1.1.1.158
   NADH + H+ + UDP-N-acetylglucosamine enolpyruvate -> NAD + UDP-MurNAc  (cytosol)

8. UDP-N-acetylmuramate:NADP+ oxidoreductase (rxn02285), EC 1.1.1.158
   NADPH + H+ + UDP-N-acetylglucosamine enolpyruvate -> NADP + UDP-MurNAc  (cytosol)

9. N-Acetyl-D-glucosamine-6-phosphate amidohydrolase (rxn01484), EC 3.5.1.25
   H2O + N-Acetyl-D-glucosamine 6-phosphate -> Acetate + D-Glucosamine phosphate  (cytosol)

10. D-Glucosamine-6-phosphate ketol-isomerase(deaminating) (rxn00552), EC 3.5.99.6
   H2O + D-Glucosamine phosphate <-> NH3 + D-fructose-6-phosphate  (cytosol)

11. D-Glucosamine 1-phosphate 1,6-phosphomutase (rxn01485), EC 5.4.2.10, 5.4.2.2
   D-Glucosamine1-phosphate <-> D-Glucosamine phosphate  (cytosol)

12. CDP-4-dehydro-3,6-dideoxy-D-glucose:NAD+ 3-oxydoreductase (rxn02432), EC 1.17.1.1
   NADH + H+ + CDP-4-dehydro-6-deoxy-D-glucose -> H2O + NAD + CDP-4-dehydro-3,6-dideoxy-D-glucose  (cytosol)

13. CDP-4-dehydro-3,6-dideoxy-D-glucose:NADP+ 3-oxydoreductase (rxn02433), EC 1.17.1.1
   NADPH + H+ + CDP-4-dehydro-6-deoxy-D-glucose -> H2O + NADP + CDP-4-dehydro-3,6-dideoxy-D-glucose  (cytosol)

14. Acetyl-CoA:D-glucosamine-1-phosphate N-acetyltransferase (rxn03638), EC 2.3.1.157, 2.3.1.4
   Acetyl-CoA + D-Glucosamine1-phosphate -> CoA + H+ + N-Acetyl-D-glucosamine1-phosphate  (cytosol)

15. rxn07476, EC 2.7.8.-
   Undecaprenylphosphate + UDP-L-Ara4FN <-> UDP + Undecaprenyl phosphate alpha-L-Ara4FN  (cytosol)